Biotin metabolism in Mitsuokella multacida DSM 20544
Subsystem of AGORA 1.03 Mitsuokella multacida DSM 20544, a genome-scale metabolic model of Mitsuokella multacida DSM 20544. It holds 3 reactions and 3 genes.

1. biotin-[acetyl-CoA-carboxylase] ligase, irreversible
   Biotinyl-5-AMP + Diphosphate => ATP + Biotin + H+  (cytosol)
   Genes: 500635.8.peg.1482

2. biotin-carboxyl-carrier-protein:carbon-dioxide ligase (ADP-forming)
   Holocarboxylase (biotin covalent bound to Lys residue of apoC) + ATP + Bicarbonate => ADP + Carboxybiotin-carboxyl-carrier protein + H+ + phosphate  (cytosol)
   Genes: 500635.8.peg.1482 and 500635.8.peg.1642

3. Biotin synthase, EC 2.8.1.6
   S-Adenosyl-L-methionine + Dethiobiotin + Sulfur => Biotin + 5-Deoxyadenosine + H+ + L-methionine  (cytosol)
   Genes: 500635.8.peg.1591

Genes: 500635.8.peg.1482, 500635.8.peg.1642, 500635.8.peg.1591